One subsystem of model_modified (SysBioChalmers/EnzymeConstrained_humanModels), a genome-scale metabolic model of Homo sapiens: 41 reactions and 28 genes.

reaction | equation | compartment | EC | gene rule | PMID
HMR_4122 | H2O + 2 NAD+ + UDP-glucose -> 3 H+ + 2 NADH + UDP-glucuronate | cytosol | 1.1.1.22 | UGDH | 9737970, 9850599
HMR_4837 | H2O + trehalose -> 2 glucose | extracellular | 3.2.1.28 | TREH or PGGHG | 5125320, 8222277, 8773341, 9427547
HMR_9727 | UDP-glucose -> UDP + glycogen | cytosol | 2.4.1.11 | GYS1 or GYS2 or PPP1R3C or PPP1R3B | -
HMR_8568 | H2O + maltodecaose -> fructose + maltononaose | cytosol | 3.2.1.1 | LYZL1 or AMY2B or AMY2A | -
Alpha-Amylase | 2 H2O + maltononaose -> 2 fructose + maltoheptaose | cytosol | 3.2.1.1 | LYZL1 or AMY2B or AMY2A | -
Alpha-Amylase | H2O + maltoheptaose -> fructose + maltohexaose | cytosol | 3.2.1.1 | LYZL1 or AMY2B or AMY2A | -
Alpha-Amylase | H2O + maltohexaose -> fructose + maltopentaose | cytosol | 3.2.1.1 | LYZL1 or AMY2B or AMY2A | -
Alpha-Amylase | H2O + maltopentaose -> fructose + maltotetraose | cytosol | 3.2.1.1 | LYZL1 or AMY2B or AMY2A | -
Alpha-Amylase | H2O + maltotetraose -> fructose + maltotriose | cytosol | 3.2.1.1 | LYZL1 or AMY2B or AMY2A | -
HMR_8591 | H2O + maltotriose -> glucose + maltose | cytosol | 3.2.1.20 | GANC or MGAM | -
Alpha-Amylase | H2O + maltose -> 2 fructose | cytosol | 3.2.1.1 | LYZL1 or AMY2B or AMY2A | -
HMR_8587 | H2O + maltose -> 2 glucose | cytosol | 3.2.1.20 | GANC or MGAM | -
Alpha-Amylase | H2O + maltotriose -> fructose + maltose | cytosol | 3.2.1.1 | LYZL1 or AMY2B or AMY2A | -
HMR_8569 | H2O + maltodecaose -> glucose + maltononaose | extracellular | 3.2.1.1 | LYZL1 or AMY2B or AMY2A | -
Alpha-Amylase | 2 H2O + maltononaose -> 2 glucose + maltoheptaose | extracellular | 3.2.1.1 | LYZL1 or AMY2B or AMY2A | -
Alpha-Amylase | H2O + maltoheptaose -> glucose + maltohexaose | extracellular | 3.2.1.1 | LYZL1 or AMY2B or AMY2A | -
Alpha-Amylase | H2O + maltohexaose -> glucose + maltopentaose | extracellular | 3.2.1.1 | LYZL1 or AMY2B or AMY2A | -
Alpha-Amylase | H2O + maltopentaose -> glucose + maltotetraose | extracellular | 3.2.1.1 | LYZL1 or AMY2B or AMY2A | -
Alpha-Amylase | H2O + maltotetraose -> glucose + maltotriose | extracellular | 3.2.1.1 | LYZL1 or AMY2B or AMY2A | -
HMR_8581 | H2O + maltotriose -> glucose + maltose | extracellular | 3.2.1.1 | LYZL1 or AMY2B or AMY2A | -
HMR_3989 | H2O + maltose -> 2 glucose | extracellular | 3.2.1.20 | CAPN3 or GAA or GANC or MGAM | 1885588, 2141837, 3128290, 6362728, 7358666
HMR_8592 | H2O + maltotriose -> glucose + maltose | lysosome | 3.2.1.20 | GAA | -
HMR_8589 | H2O + maltose -> 2 glucose | lysosome | 3.2.1.20 | GAA | -
HMR_8583 | 8 H2O + starch structure 1 -> 8 glucose + starch structure 2 | extracellular | 3.2.1.3 | MGAM | -
HMR_8584 | H2O + starch structure 2 -> glucose + maltose | extracellular | 3.2.1.10 | SI | -
Alpha-Amylase, Extracellular (Glygn2 -> Glygn4) | 8 H2O + glycogenin G4G7 -> 8 glucose + Glycogen, Structure 4 (Glycogenin-1,6-{2[1,4-Glc], [1,4-Glc]}) | extracellular | 3.2.1.1 | SLC7A9 or SLC3A1 or SLC3A2 or AMY2B or AMY2A | -
Oligo-1, 6-Glucosidase (Glygn4 -> Glygn5), Extracellular | H2O + Glycogen, Structure 4 (Glycogenin-1,6-{2[1,4-Glc], [1,4-Glc]}) -> glucose + Glycogen, Structure 5 (Glycogenin-2[1,4-Glc]) | extracellular | 3.2.1.10 | SI | -
Glucoamylase, Extracellular (Glygn5 -> Malt) | H2O + Glycogen, Structure 5 (Glycogenin-2[1,4-Glc]) -> maltose + Tyr-194 Of Apo-Glycogenin Protein (Primer For Glycogen Synthesis) | extracellular | 3.2.1.3 | MGAM | 3143729
Alpha, Alpha-Trehalase | H2O + trehalose -> 2 glucose | cytosol | 3.2.1.28 | TREH or PGGHG | -
UDPglucose Pyrophosphohydrolase | H2O + UDP-glucose -> 2 H+ + UMP + glucose-1-phosphate | extracellular | 3.6.1.45 | ENPP3 or ENPP1 | 11579996, 11946484, 12429023, 12846830, 1315502, 2822037, 2848456, 3001038, 4403504, 7532398, 7860751, 8001561
HMR_5395 | glycogenin + 8 UDP-glucose -> glycogenin G8 + 8 UDP | cytosol | 2.4.1.186 | GYG2 or GYG1 | 12133002, 4475632, 5810070
HMR_5396 | glycogenin G8 + 3 UDP-glucose -> glycogenin G11 + 3 UDP | cytosol | 2.4.1.11 | GYG2 or GYS1 or GYS2 or GYG1 | 12133002, 4475632, 5810070
HMR_5397 | glycogenin G11 -> glycogenin G4G7 | cytosol | 2.4.1.18 | GBE1 | 12133002, 4475632, 5810070
HMR_5398 | glycogenin G4G7 + 3 Pi -> 3 glucose-1-phosphate + glycogenin G4G4 | cytosol | 2.4.1.1 | PYGM or PYGL or PYGB | 12133002, 4475632, 5810070
3-Phospho-D-Glyceroyl-Phosphate:Alpha-D-Glucose-1-Phosphate 6-Phosphotransferase | 1,3-bisphospho-D-glycerate + glucose-1-phosphate -> 3-phospho-D-glycerate + glucose-1,6-bisphosphate | cytosol | 2.7.1.106 | PGM2L1 | -
HMR_5399 | glycogenin G4G4 -> glycogenin G7G1 | cytosol | 2.4.1.25 | AGL | 12133002, 4475632, 5810070
HMR_5400 | glycogenin G7G1 + H2O -> glucose + glycogenin G7 | cytosol | 3.2.1.33 | AGL | 12133002, 4475632, 5810070
HMR_5401 | glycogenin G7 + 7 Pi -> 7 glucose-1-phosphate + glycogenin | cytosol | 2.4.1.1 | PYGM or PYGL or PYGB | 12133002, 4475632, 5810070
Glycogen Phosphorylase (Amyls -> Glc-D) | glycogenin G7 + 7 H2O -> 7 glucose + Tyr-194 Of Apo-Glycogenin Protein (Primer For Glycogen Synthesis) | cytosol | 2.4.1.1 | PYGM or PYGL or PYGB | 3346228
Glycogenin Self-Glucosylation | 8 UDP-glucose + Tyr-194 Of Apo-Glycogenin Protein (Primer For Glycogen Synthesis) -> glycogenin + 8 H+ + 8 UDP | cytosol | - | GYG2 or GYS1 or GYS2 or GYG1 | 15238248, 8602861, 9857012
Glycogen Debranching Enzyme | glycogenin G4G4 + H2O -> glucose + glycogenin G7 | cytosol | 3.2.1.33 | AGL | 1374391

Genes: CAPN3, GAA, GANC, MGAM, UGDH, TREH, PGGHG, GYG2, GYG1, GYS1, GYS2, PPP1R3C, PPP1R3B, GBE1, PYGM, PYGL, PYGB, AGL, LYZL1, AMY2B, AMY2A, SI, PGM2L1, SLC7A9, SLC3A1, SLC3A2, ENPP3, ENPP1

Subsystem: Starch and sucrose metabolism